Pathway: Phenylalanine, tyrosine and tryptophan biosynthesis - Citrobacter sp. XT1-2-2
KEGG pathway cix00400
Organism: Citrobacter sp. XT1-2-2 (Prokaryotes > Bacteria > Enterobacteria > Citrobacter)
Projected from a reference pathway through KEGG orthologs, so not all of it need apply to this organism.
Only part of this genome's gene assignments is listed here.
Class: Metabolism > Amino acid metabolism

[Shikimate pathway, phosphoenolpyruvate + erythrose-4P => chorismate (module M00022, complete in this genome)]
Step 1: Phosphoenolpyruvate + D-Erythrose 4-phosphate => 2-Dehydro-3-deoxy-D-arabino-heptonate 7-phosphate. Phosphoenolpyruvate + D-Erythrose 4-phosphate + H2O <=> 2-Dehydro-3-deoxy-D-arabino-heptonate 7-phosphate + Orthophosphate (R01826, EC 2.5.1.54). Catalysed by 3-deoxy-7-phosphoheptulonate synthase: aroF (M4I31_06115), aroH (M4I31_13130), aroG (M4I31_15845).
Step 2: 2-Dehydro-3-deoxy-D-arabino-heptonate 7-phosphate => 3-Dehydroquinate. 2-Dehydro-3-deoxy-D-arabino-heptonate 7-phosphate <=> 3-Dehydroquinate + Orthophosphate (R03083, EC 4.2.3.4). Catalysed by 3-dehydroquinate synthase: aroB (M4I31_01725).
Step 3: 3-Dehydroquinate <=> 3-Dehydroshikimate. 3-Dehydroquinate <=> 3-Dehydroshikimate + H2O (R03084, EC 4.2.1.10). Catalysed by 3-dehydroquinate dehydratase I: aroD (M4I31_13075).
Step 4: 3-Dehydroshikimate <=> Shikimate. Shikimate + NADP+ <=> 3-Dehydroshikimate + NADPH + H+ (R02413, EC 1.1.1.25, 1.1.1.282). Catalysed by shikimate dehydrogenase: aroE (M4I31_02270), M4I31_22205; quinate/shikimate dehydrogenase: ydiB (M4I31_13070).
Step 5: Shikimate => Shikimate 3-phosphate. ATP + Shikimate <=> ADP + Shikimate 3-phosphate (R02412, EC 2.7.1.71). Catalysed by shikimate kinase: aroK (M4I31_01720), aroL (M4I31_18015).
Step 6: Shikimate 3-phosphate <=> 5-O-(1-Carboxyvinyl)-3-phosphoshikimate. Phosphoenolpyruvate + Shikimate 3-phosphate <=> Orthophosphate + 5-O-(1-Carboxyvinyl)-3-phosphoshikimate (R03460, EC 2.5.1.19). Catalysed by 3-phosphoshikimate 1-carboxyvinyltransferase: aroA (M4I31_15125).
Step 7: 5-O-(1-Carboxyvinyl)-3-phosphoshikimate => Chorismate. 5-O-(1-Carboxyvinyl)-3-phosphoshikimate <=> Chorismate + Orthophosphate (R01714, EC 4.2.3.5). Catalysed by chorismate synthase: aroC (M4I31_07380).

[Tryptophan biosynthesis, chorismate => tryptophan (module M00023, complete in this genome)]
Step 1: Chorismate => Anthranilate. Chorismate + Ammonia <=> Anthranilate + Pyruvate + H2O (R00985, EC 4.1.3.27). Catalysed by anthranilate synthase component I: M4I31_10680; anthranilate synthase/phosphoribosyltransferase: trpD (M4I31_10675). Alternatively: Chorismate + L-Glutamine <=> Anthranilate + Pyruvate + L-Glutamate (R00986, EC 4.1.3.27). Catalysed by anthranilate synthase component I: M4I31_10680; anthranilate synthase/phosphoribosyltransferase: trpD.
Step 2: Anthranilate <=> N-(5-Phospho-D-ribosyl)anthranilate. N-(5-Phospho-D-ribosyl)anthranilate + Diphosphate <=> Anthranilate + 5-Phospho-alpha-D-ribose 1-diphosphate (R01073, EC 2.4.2.18). Catalysed by anthranilate synthase/phosphoribosyltransferase: trpD.
Step 3: N-(5-Phospho-D-ribosyl)anthranilate <=> 1-(2-Carboxyphenylamino)-1-deoxy-D-ribulose 5-phosphate (R03509, EC 5.3.1.24). Catalysed by indole-3-glycerol phosphate synthase / phosphoribosylanthranilate isomerase: trpCF (M4I31_10670).
Step 4: 1-(2-Carboxyphenylamino)-1-deoxy-D-ribulose 5-phosphate <=> Indoleglycerol phosphate. 1-(2-Carboxyphenylamino)-1-deoxy-D-ribulose 5-phosphate <=> Indoleglycerol phosphate + CO2 + H2O (R03508, EC 4.1.1.48). Catalysed by indole-3-glycerol phosphate synthase / phosphoribosylanthranilate isomerase: trpCF.
Step 5: Indoleglycerol phosphate <=> L-Tryptophan. L-Serine + Indoleglycerol phosphate <=> L-Tryptophan + D-Glyceraldehyde 3-phosphate + H2O (R02722, EC 4.2.1.20). Catalysed by tryptophan synthase alpha chain: trpA (M4I31_10660); tryptophan synthase beta chain: trpB (M4I31_10665).

[Phenylalanine biosynthesis, chorismate => phenylpyruvate => phenylalanine (module M00024, complete in this genome)]
Step 1: Chorismate <=> Prephenate (R01715, EC 5.4.99.5). Catalysed by chorismate mutase / prephenate dehydratase: pheA (M4I31_06125); chorismate mutase / prephenate dehydrogenase: tyrA (M4I31_06120).
Step 2: Prephenate => Phenylpyruvate. Prephenate <=> Phenylpyruvate + H2O + CO2 (R01373, EC 4.2.1.51). Catalysed by chorismate mutase / prephenate dehydratase: pheA.
Step 3: Phenylpyruvate <=> L-Phenylalanine. L-Phenylalanine + 2-Oxoglutarate <=> Phenylpyruvate + L-Glutamate (R00694, EC 2.6.1.1, 2.6.1.57, 2.6.1.9). Catalysed by aspartate aminotransferase: aspC (M4I31_15030); histidinol-phosphate aminotransferase: hisC (M4I31_08975); aromatic-amino-acid transaminase: tyrB (M4I31_22000).

[Tyrosine biosynthesis, chorismate => HPP => tyrosine (module M00025, complete in this genome)]
Step 1: Chorismate <=> Prephenate. Reaction R01715 (pheA, tyrA), as in step 1 of module M00024.
Step 2: Prephenate <=> 3-(4-Hydroxyphenyl)pyruvate. Prephenate + NAD+ <=> 3-(4-Hydroxyphenyl)pyruvate + CO2 + NADH + H+ (R01728, EC 1.3.1.12). Catalysed by chorismate mutase / prephenate dehydrogenase: tyrA.
Step 3: 3-(4-Hydroxyphenyl)pyruvate <=> L-Tyrosine. L-Tyrosine + 2-Oxoglutarate <=> 3-(4-Hydroxyphenyl)pyruvate + L-Glutamate (R00734, EC 2.6.1.1, 2.6.1.57, 2.6.1.9). Catalysed by aspartate aminotransferase: aspC; histidinol-phosphate aminotransferase: hisC; aromatic-amino-acid transaminase: tyrB.

[Further reactions]
- Prephenate => L-Arogenate. Oxaloacetate + L-Arogenate <=> L-Aspartate + Prephenate (R01731, EC 2.6.1.57). Catalysed by aromatic-amino-acid transaminase: tyrB.
- L-Arogenate => L-Phenylalanine. L-Arogenate <=> L-Phenylalanine + H2O + CO2 (R00691, EC 4.2.1.51). Catalysed by chorismate mutase / prephenate dehydratase: pheA.
- Shikimate <=> 3-Dehydroshikimate. Shikimate + NAD+ <=> 3-Dehydroshikimate + NADH + H+ (R06847, EC 1.1.1.282). Catalysed by quinate/shikimate dehydrogenase: ydiB.
- Indoleglycerol phosphate <=> Indole. Indoleglycerol phosphate <=> Indole + D-Glyceraldehyde 3-phosphate (R02340, EC 4.2.1.20). Catalysed by tryptophan synthase alpha chain: trpA; tryptophan synthase beta chain: trpB.
- Indole => L-Tryptophan. L-Serine + Indole <=> L-Tryptophan + H2O (R00674, EC 4.2.1.20). Catalysed by tryptophan synthase alpha chain: trpA; tryptophan synthase beta chain: trpB.
- Quinate <=> 3-Dehydroquinate. Quinate + NAD+ <=> 3-Dehydroquinate + NADH + H+ (R01872, EC 1.1.1.282). Catalysed by quinate/shikimate dehydrogenase: ydiB.
- Quinate <=> 3-Dehydroquinate. Quinate + NADP+ <=> 3-Dehydroquinate + NADPH + H+ (R06846, EC 1.1.1.282). Catalysed by quinate/shikimate dehydrogenase: ydiB.

[Modules complete in this genome]
- Shikimate pathway, phosphoenolpyruvate + erythrose-4P => chorismate (M00022)
- Tryptophan biosynthesis, chorismate => tryptophan (M00023)
- Phenylalanine biosynthesis, chorismate => phenylpyruvate => phenylalanine (M00024)
- Tyrosine biosynthesis, chorismate => HPP => tyrosine (M00025)
